N-GLYCAN METABOLISM in an organism or community that the file does not name
Subsystem of AUG15_reduced_model_CF_ZeLa_P4_Bio144 (LewisLabUCSD/iCHO3K), a genome-scale metabolic model of an organism or community that the file does not name. It holds 51 reactions and 56 genes.

1. alpha-mannosidase, lysosomal (A_MANASEly)
   2 h2o + (alpha-d-mannosyl)2-beta-d-mannosyl-n-acetylglucosamine => 2 d-mannose + beta-1,4-mannose-n-acetylglucosamine  (lysosome)
   Genes: Man2b1 or Man2b2

2. beta-mannosidase, lysosomal (B_MANNASEly)
   h2o + beta-1,4-mannose-n-acetylglucosamine => n-acetyl-d-glucosamine + d-mannose  (lysosome)
   Genes: Manba or LOC103159932

3. GDPmannose:chitobiosyldiphosphodolichol beta-D-mannosyltransferase (CHO) (BDMT)
   n,n'-diacetylchitobiosyldiphosphodolichol + gdp-d-mannose => proton + gdp c10h12n5o11p2 + beta-d-mannosyldiacetylchitobiosyldiphosphodolichol  (cytosol)
   Genes: Alg1

4. Glycolipid 1,3-alpha-D-mannosyltransferase (CHO) (G13MT)
   gdp-d-mannose + beta-d-mannosyldiacetylchitobiosyldiphosphodolichol => proton + gdp c10h12n5o11p2 + alpha-d-mannosyl-beta-d-mannosyl-diacylchitobiosyldiphosphodolichol  (cytosol)
   Genes: Alg2

5. Glycolipid 1,6-alpha-D-mannosyltransferase (CHO) (G16MT)
   gdp-d-mannose + alpha-d-mannosyl-beta-d-mannosyl-diacylchitobiosyldiphosphodolichol => proton + gdp c10h12n5o11p2 + (alpha-d-mannosyl)2-beta-d-mannosyl-diacetylchitobiosyldiphosphodolichol  (cytosol)

6. Glycolipid 1,2-alpha-D-mannosyltransferase (G12MT1)
   gdp-d-mannose + (alpha-d-mannosyl)2-beta-d-mannosyl-diacetylchitobiosyldiphosphodolichol => proton + gdp c10h12n5o11p2 + (alpha-d-mannosyl)3-beta-d-mannosyl-diacetylchitodiphosphodolichol  (cytosol)
   Genes: Alg11 or LOC100765573

7. Glycolipid 1,2-alpha-D-mannosyltransferase (G12MT2)
   gdp-d-mannose + (alpha-d-mannosyl)3-beta-d-mannosyl-diacetylchitodiphosphodolichol => proton + gdp c10h12n5o11p2 + (alpha-d-mannosyl)4-beta-d-mannosyl-diacetylchitobiosyldiphosphodolichol  (cytosol)
   Genes: Alg11 or LOC100765573

8. m4mpdol flippase (M4MPDOL_ter)
   (alpha-d-mannosyl)4-beta-d-mannosyl-diacetylchitobiosyldiphosphodolichol [cytosol] => (alpha-d-mannosyl)4-beta-d-mannosyl-diacetylchitobiosyldiphosphodolichol [endoplasmic reticulum]
   Genes: Rft1

9. dolichyl-phosphate-mannose-glycolipid alpha-mannosyltransferase (CHO) (DOLPMT1er)
   dolichyl phosphate d-mannose + (alpha-d-mannosyl)4-beta-d-mannosyl-diacetylchitobiosyldiphosphodolichol => proton + dolichyl phosphate(2-) + (alpha-d-mannosyl)5-beta-d-mannosyl-diacetylchitobiosyldiphosphodolichol  (endoplasmic reticulum)
   Genes: Alg3

10. dolichol phosphate flippase (CHO) (DOLP_ter)
   dolichyl phosphate(2-) [endoplasmic reticulum] => dolichyl phosphate(2-) [cytosol]

11. Dolichyl-phosphate D-mannosyltransferase (CHO) (DOLPMT)
   gdp-d-mannose + dolichyl phosphate(2-) => gdp c10h12n5o11p2 + dolichyl phosphate d-mannose  (cytosol)
   Genes: Dpm3 and Dpm2 and Dpm1

12. dolichol-phosphate mannose flippase (CHO) (DOLMANP_ter)
   dolichyl phosphate d-mannose [cytosol] => dolichyl phosphate d-mannose [endoplasmic reticulum]

13. dolichyl-phosphate-mannose-glycolipid alpha-mannosyltransferase (CHO) (DOLPMT2_er)
   dolichyl phosphate d-mannose + (alpha-d-mannosyl)5-beta-d-mannosyl-diacetylchitobiosyldiphosphodolichol => proton + dolichyl phosphate(2-) + (alpha-d-mannosyl)6-beta-d-mannosyl-diacetylchitobiosyldiphosphodolichol  (endoplasmic reticulum)
   Genes: Alg9

14. dolichyl-phosphate-mannose-glycolipid alpha-mannosyltransferase (CHO) (DOLPMT3er)
   dolichyl phosphate d-mannose + (alpha-d-mannosyl)6-beta-d-mannosyl-diacetylchitobiosyldiphosphodolichol => proton + dolichyl phosphate(2-) + (alpha-d-mannosyl)7-beta-d-mannosyl-diacetylchitobiosyldiphosphodolichol  (endoplasmic reticulum)
   Genes: Alg12

15. dolichyl-phosphate-mannose-glycolipid alpha-mannosyltransferase (CHO) (DOLPMT4_er)
   dolichyl phosphate d-mannose + (alpha-d-mannosyl)7-beta-d-mannosyl-diacetylchitobiosyldiphosphodolichol => proton + dolichyl phosphate(2-) + (alpha-d-mannosyl)8-beta-d-mannosyl-diacetylchitobiosyldiphosphodolichol  (endoplasmic reticulum)
   Genes: Alg9

16. dolichyl-phosphate-glucose-glycolipid alpha-glucosyltransferase (CHO) G1M (DOLPGT1er)
   dolichyl beta-d-glucosyl phosphate + (alpha-d-mannosyl)8-beta-d-mannosyl-diacetylchitobiosyldiphosphodolichol => proton + dolichyl phosphate(2-) + alpha-d-glucosyl-(alpha-d-mannosyl)8-beta-d-mannosyl-diacetylchitobiosyldiphosphodolichol  (endoplasmic reticulum)
   Genes: Alg6

17. dolichyl-phosphate-glucose-glycolipid alpha-glucosyltransferase (CHO) G2M (DOLPGT2er)
   dolichyl beta-d-glucosyl phosphate + alpha-d-glucosyl-(alpha-d-mannosyl)8-beta-d-mannosyl-diacetylchitobiosyldiphosphodolichol => proton + dolichyl phosphate(2-) + (alpha-d-glucosyl)2-(alpha-d-mannosyl)8-beta-d-mannosyl-diacetylchitobiosyldiphosphodolichol  (endoplasmic reticulum)
   Genes: Alg8

18. dolichyl-phosphate-glucose-glycolipid alpha-glucosyltransferase (CHO) G3M (DOLPGT3er)
   dolichyl beta-d-glucosyl phosphate + (alpha-d-glucosyl)2-(alpha-d-mannosyl)8-beta-d-mannosyl-diacetylchitobiosyldiphosphodolichol => proton + (alpha-d-glucosyl)3-(alpha-d-mannosyl)8-beta-d-mannosyl-diacetylchitobiosyldiphosphodolichol + dolichyl phosphate(2-)  (endoplasmic reticulum)
   Genes: LOC100753866

19. Dolichyl-diphosphooligosaccharide:protein-L-asparagine oligopolysaccharidotransferase (CHO) (DOLASNTer)
   protein-linked asparagine residue (n-glycosylation site) + (alpha-d-glucosyl)3-(alpha-d-mannosyl)8-beta-d-mannosyl-diacetylchitobiosyldiphosphodolichol => proton + dolichol diphosphate + (alpha-d-glucosyl)3-(alpha-d-mannosyl)8-beta-d-mannosyl-diacetylchitobiosyl-l-asparagine (protein)  (endoplasmic reticulum)
   Genes: Rpn2 and Ddost and Dad1 and Rpn1 and LOC100759406 and LOC100765294 and Stt3a and Stt3b

20. Dolichyl-diphosphate phosphohydrolase, human (CHO) (DOLDPPer), EC 3.6.1.43
   h2o + dolichol diphosphate => proton + phosphate + dolichyl phosphate(2-)  (endoplasmic reticulum)
   Genes: Dolpp1

21. mannosyl-oligosaccharide glucosidase, endoplasmic reticulum (MG1er)
   h2o + (alpha-d-glucosyl)3-(alpha-d-mannosyl)8-beta-d-mannosyl-diacetylchitobiosyl-l-asparagine (protein) => d-glucose + (alpha-d-glucosyl)2-(alpha-d-mannosyl)8-beta-d-mannosyl-diacetylchitobiosyl-l-asparagine (protein)  (endoplasmic reticulum)
   Genes: Mogs

22. mannosyl-oligosaccharide glucosidase, endoplasmic reticulum (MG2er)
   h2o + (alpha-d-glucosyl)2-(alpha-d-mannosyl)8-beta-d-mannosyl-diacetylchitobiosyl-l-asparagine (protein) => d-glucose + (alpha-d-glucosyl)-(alpha-d-mannosyl)8-beta-d-mannosyl-diacetylchitobiosyl-l-asparagine (protein)  (endoplasmic reticulum)
   Genes: Ganab and Prkcsh

23. mannosyl-oligosaccharide glucosidase, endoplasmic reticulum (MG3er)
   h2o + (alpha-d-glucosyl)-(alpha-d-mannosyl)8-beta-d-mannosyl-diacetylchitobiosyl-l-asparagine (protein) => d-glucose + (alpha-d-mannosyl)8-beta-d-mannosyl-diacetylchitobiosyl-l-asparagine (protein)  (endoplasmic reticulum)
   Genes: Ganab and Prkcsh

24. m8masn transport from ER to Golgi apparatus (M8MASNterg)
   (alpha-d-mannosyl)8-beta-d-mannosyl-diacetylchitobiosyl-l-asparagine (protein) [endoplasmic reticulum] => (alpha-d-mannosyl)8-beta-d-mannosyl-diacetylchitobiosyl-l-asparagine (protein) [Golgi apparatus]

25. mannosyl-oligosaccharide 1,2-alpha-mannosidase, Golgi apparatus (MM8Cg)
   h2o + (alpha-d-mannosyl)8-beta-d-mannosyl-diacetylchitobiosyl-l-asparagine (protein) => d-mannose + (alpha-d-mannosyl)7-beta-d-mannosyl-diacetylchitobiosyl-l-asparagine, isoform c (protein)  (Golgi apparatus)
   Genes: Man1a1 or Man1a2 or Man1c1

26. mannosyl-oligosaccharide 1,2-alpha-mannosidase, Golgi apparatus (MM7Cbg)
   h2o + (alpha-d-mannosyl)7-beta-d-mannosyl-diacetylchitobiosyl-l-asparagine, isoform c (protein) => (alpha-d-mannosyl)6-beta-d-mannosyl-diacetylchitobiosyl-l-asparagine (protein) c + d-mannose  (Golgi apparatus)
   Genes: Man1a1 or Man1a2 or Man1c1

27. mannosyl-oligosaccharide 1,2-alpha-mannosidase, Golgi apparatus (MM6bg)
   h2o + (alpha-d-mannosyl)6-beta-d-mannosyl-diacetylchitobiosyl-l-asparagine (protein) c => d-mannose + (alpha-d-mannosyl)5-beta-d-mannosyl-diacetylchitobiosyl-l-asparagine (protein) c  (Golgi apparatus)
   Genes: Man1a1 or Man1a2 or Man1c1

28. mannosyl-oligosaccharide 1,2-alpha-mannosidase, Golgi apparatus (MM5ag)
   h2o + (alpha-d-mannosyl)5-beta-d-mannosyl-diacetylchitobiosyl-l-asparagine (protein) c => d-mannose + (alpha-d-mannosyl)4-beta-d-mannosyl-diacetylchitobiosyl-l-asparagine (protein)  (Golgi apparatus)
   Genes: Man1a1 or Man1a2 or Man1c1

29. alpha-1,3-mannosyl-glycoprotein 2-beta-N-acetylglucosaminyltransferase (M13N2Tg)
   udp-n-acetyl-d-glucosamine + (alpha-d-mannosyl)4-beta-d-mannosyl-diacetylchitobiosyl-l-asparagine (protein) => proton + udp c9h11n2o12p2 + (n-acetyl-d-glucosaminyl-(alpha-d-mannosyl)4-beta-d-mannosyl-diacetylchitobiosyl)-l-asparagine (protein)  (Golgi apparatus)
   Genes: Mgat1

30. mannosyl-oligosaccharide 1,3-1,6-alpha-mannosidase (M1316Mg)
   2 h2o + (n-acetyl-d-glucosaminyl-(alpha-d-mannosyl)4-beta-d-mannosyl-diacetylchitobiosyl)-l-asparagine (protein) => (n-acetyl-d-glucosaminyl-(alpha-d-mannosyl)2-beta-d-mannosyl-diacetylchitobiosyl)-l-asparagine (protein) + 2 d-mannose  (Golgi apparatus)
   Genes: Man2a1 or Man2a2

31. F6T3g
   gdp-l-fucose + (n-acetyl-d-glucosaminyl-(alpha-d-mannosyl)2-beta-d-mannosyl-diacetylchitobiosyl)-l-asparagine (protein) => proton + gdp c10h12n5o11p2 + fnm2masn  (Golgi apparatus)
   Genes: Fut8

32. beta-N-acetylglucosaminylglycopeptide beta-1,4-galactosyltransferase (G14Tg_new2)
   udpgalactose + fnm2masn => proton + udp c9h11n2o12p2 + lfnm2masn  (Golgi apparatus)
   Genes: B4galt1 or B4galt3 or B4galt2 or B4galt5

33. alpha-1,6-mannosyl-glycoprotein 2-beta-N-acetylglucosaminyltransferase (M16NTg)
   udp-n-acetyl-d-glucosamine + (n-acetyl-d-glucosaminyl-(alpha-d-mannosyl)2-beta-d-mannosyl-diacetylchitobiosyl)-l-asparagine (protein) => proton + udp c9h11n2o12p2 + ((n-acetyl-d-glucosaminyl)2-(alpha-d-mannosyl)2-beta-d-mannosyl-diacetylchitobiosyl)-l-asparagine (protein)  (Golgi apparatus)
   Genes: Mgat2

34. glycoprotein 6-alpha-L-fucosyltransferase (F6Tg)
   gdp-l-fucose + ((n-acetyl-d-glucosaminyl)2-(alpha-d-mannosyl)2-beta-d-mannosyl-diacetylchitobiosyl)-l-asparagine (protein) => proton + gdp c10h12n5o11p2 + n4-{n-acetyl-beta-d-glucosaminyl-(1,2)-alpha-d-mannosyl-(1,3)-[n-acetyl-beta-d-glucosaminyl-(1,2)-alpha-d-mannosyl-(1,6)]-beta-d-mannosyl-(1,4)-n-acetyl-beta-d-glucosaminyl-(1,4)-[alpha-l-fucosyl-(1,6)]-n-acetyl-beta-d-glucosaminyl}asparagine  (Golgi apparatus)
   Genes: Fut8

35. beta-N-acetylglucosaminylglycopeptide beta-1,4-galactosyltransferase (G14Tg)
   2 udpgalactose + n4-{n-acetyl-beta-d-glucosaminyl-(1,2)-alpha-d-mannosyl-(1,3)-[n-acetyl-beta-d-glucosaminyl-(1,2)-alpha-d-mannosyl-(1,6)]-beta-d-mannosyl-(1,4)-n-acetyl-beta-d-glucosaminyl-(1,4)-[alpha-l-fucosyl-(1,6)]-n-acetyl-beta-d-glucosaminyl}asparagine => 2 proton + 2 udp c9h11n2o12p2 + {[galactosyl-(1,4)-n-acetyl-glucosaminyl-(1,2)-mannosyl-(1,3)-],[n-acetyl-glucosaminyl-(1,2)-mannosyl-(1,6)-]mannosyl-(1,4)-n-acetyl-glucosaminyl-(1,4)-[fucosyl-(1,6)]-n-acetyl-glucosaminyl}asparagine  (Golgi apparatus)
   Genes: B4galt1 or B4galt3 or B4galt2 or B4galt5

36. beta-N-acetylglucosaminylglycopeptide beta-1,4-galactosyltransferase (G14Tg_1)
   udpgalactose + n4-{n-acetyl-beta-d-glucosaminyl-(1,2)-alpha-d-mannosyl-(1,3)-[n-acetyl-beta-d-glucosaminyl-(1,2)-alpha-d-mannosyl-(1,6)]-beta-d-mannosyl-(1,4)-n-acetyl-beta-d-glucosaminyl-(1,4)-[alpha-l-fucosyl-(1,6)]-n-acetyl-beta-d-glucosaminyl}asparagine => proton + udp c9h11n2o12p2 + lfn2m2masn  (Golgi apparatus)
   Genes: B4galt1 or B4galt3 or B4galt2 or B4galt5

37. alpha-1,3-mannosyl-glycoprotein 4-beta-N-acetylglucosaminyltransferase (M13N4Tg)
   udp-n-acetyl-d-glucosamine + ((n-acetyl-d-glucosaminyl)2-(alpha-d-mannosyl)2-beta-d-mannosyl-diacetylchitobiosyl)-l-asparagine (protein) => proton + udp c9h11n2o12p2 + ((n-acetyl-d-glucosaminyl)3-(alpha-d-mannosyl)2-beta-d-mannosyl-diacetylchitobiosyl)-l-asparagine (protein)  (Golgi apparatus)
   Genes: Mgat4a or Mgat4b or Mgat4d

38. alpha-1,6-mannosyl-glycoprotein 6-beta-N-acetylglucosaminyltransferase (M16N6Tg)
   udp-n-acetyl-d-glucosamine + ((n-acetyl-d-glucosaminyl)3-(alpha-d-mannosyl)2-beta-d-mannosyl-diacetylchitobiosyl)-l-asparagine (protein) => proton + udp c9h11n2o12p2 + ((n-acetyl-d-glucosaminyl)4-(alpha-d-mannosyl)2-beta-d-mannosyl-diacetylchitobiosyl)-l-asparagine (protein)  (Golgi apparatus)
   Genes: Mgat5 or Mgat5b

39. alpha-1,6-mannosyl-glycoprotein 4-beta-N-acetylglucosaminyltransferase (M16N4Tg)
   udp-n-acetyl-d-glucosamine + ((n-acetyl-d-glucosaminyl)4-(alpha-d-mannosyl)2-beta-d-mannosyl-diacetylchitobiosyl)-l-asparagine (protein) => proton + udp c9h11n2o12p2 + ((n-acetyl-d-glucosaminyl)5-(alpha-d-mannosyl)2-beta-d-mannosyl-diacetylchitobiosyl)-l-asparagine (protein)  (Golgi apparatus)
   Genes: Mgat4c

40. HMR 7328 (HMR_7328)
   udp-n-acetyl-d-glucosamine + ((n-acetyl-d-glucosaminyl)5-(alpha-d-mannosyl)2-beta-d-mannosyl-diacetylchitobiosyl)-l-asparagine (protein) => proton + udp c9h11n2o12p2 + (glcnac)6 (man)3 (asn)1  (Golgi apparatus)
   Genes: Mgat5

41. Alpha-1, 6-Mannosyl-Glycoprotein 4-Beta-N-Acetylglucosaminyltransferase (HMR_7329)
   udp-n-acetyl-d-glucosamine + (glcnac)6 (man)3 (asn)1 => proton + udp c9h11n2o12p2 + (glcnac)7 (man)3 (asn)1  (Golgi apparatus)
   Genes: Mgat4c

42. M16N6T2g
   udp-n-acetyl-d-glucosamine + ((n-acetyl-d-glucosaminyl)2-(alpha-d-mannosyl)2-beta-d-mannosyl-diacetylchitobiosyl)-l-asparagine (protein) => proton + udp c9h11n2o12p2 + n3rm2masn  (Golgi apparatus)
   Genes: Mgat5 or Mgat5b

43. M13N4T2g
   udp-n-acetyl-d-glucosamine + n3rm2masn => proton + udp c9h11n2o12p2 + ((n-acetyl-d-glucosaminyl)4-(alpha-d-mannosyl)2-beta-d-mannosyl-diacetylchitobiosyl)-l-asparagine (protein)  (Golgi apparatus)
   Genes: Mgat4b or Mgat4a or Mgat4d

44. beta-N-acetylglucosaminylglycopeptide beta-1,4-galactosyltransferase (G14Tg_new3)
   udpgalactose + (n-acetyl-d-glucosaminyl-(alpha-d-mannosyl)2-beta-d-mannosyl-diacetylchitobiosyl)-l-asparagine (protein) => proton + udp c9h11n2o12p2 + lnm2masn  (Golgi apparatus)
   Genes: B4galt1 or B4galt3 or B4galt2 or B4galt5

45. UDP-GlcNAc:dolichol-phosphate GlcNAc phosphotransferase (CHO) (GLCNACPT)
   dolichyl phosphate(2-) + udp-n-acetyl-d-glucosamine => ump c9h11n2o9p + n-acetyl-d-glucosaminyldiphosphodolichol  (cytosol)
   Genes: Dpagt1

46. UDP-GlcNAc:N-acetyl-D-glucosaminyl diphosphodolichol N-acetyl-D-glucosaminyltransferase (GLCNACT)
   udp-n-acetyl-d-glucosamine + n-acetyl-d-glucosaminyldiphosphodolichol => proton + udp c9h11n2o12p2 + n,n'-diacetylchitobiosyldiphosphodolichol  (cytosol)
   Genes: LOC100773644 and Alg13

47. UDPglucose:dolichyl-phosphate beta-D-glucosyltransferase (CHO) (UDPDOLPT), EC 2.4.1.117
   dolichyl phosphate(2-) + udpglucose => udp c9h11n2o12p2 + dolichyl beta-d-glucosyl phosphate  (cytosol)
   Genes: Alg5

48. Dolichyl beta-D-glucosyl phosphate flippase (CHO) (DOLGLCP_ter)
   dolichyl beta-d-glucosyl phosphate [cytosol] => dolichyl beta-d-glucosyl phosphate [endoplasmic reticulum]

49. decaprenyl-diphosphate synthase (DPPS), EC 2.5.1.91
   7 isopentenyl diphosphate + farnesyl diphosphate => 7 diphosphate + all trans decaprenyl diphosphate  (cytosol)
   Genes: Pdss1 and Pdss2

50. farnesyltranstransferase (trans,trans,cis-geranylgeranyl diphosphate-generating) (FT), EC 2.5.1.-
   isopentenyl diphosphate + farnesyl diphosphate => diphosphate + trans,trans,cis-geranylgeranyl diphosphate  (cytosol)
   Genes: Ggps1

51. (2E, 6E)-Farnesyl Diphosphate Synthase (HMR_1532)
   diphosphate + trans,trans,cis-geranylgeranyl diphosphate <=> dimethylallyl diphosphate + farnesyl diphosphate  (cytosol)
   Genes: Ggps1 or Fdps